GCA_000018045.1 (dienerlab/2026_strain_course): S-adenosyl-L-methionine salvage I
Organism: an organism or community that the file does not name
10 reactions and 5 genes.

- H2O + S-Adenosyl-homocysteine <-> Adenine + S-Ribosylhomocysteine in the cytosol. S-Adenosyl-L-homocysteine homocysteinylribohydrolase (EC 3.2.2.9), encoded by CP000822_1_2666.
- H2O + 5-Methylthioadenosine <-> Adenine + 5-Methylthio-D-ribose in the cytosol. Methylthioadenosine methylthioribohydrolase (EC 3.2.2.9), encoded by CP000822_1_2666.
- H2O + 5'-Deoxyadenosine <-> Adenine + 5'-deoxyribose in the cytosol. 5'-deoxyadenosine nuclosidase (EC 3.2.2.9), encoded by CP000822_1_2666.
- H2O + 5'-Deoxyadenosine <-> Adenine + 5-Deoxy-D-ribose in the cytosol. 5'-deoxyadenosine nuclosidase (EC 3.2.2.9), encoded by CP000822_1_2666.
- H2O + S-Ribosylhomocysteine <-> Homocysteine + D-Ribose in the cytosol. S-(5-deoxy-D-ribos-5-yl)-L-homocysteine homocysteine-lyase (EC 4.4.1.21), encoded by CP000822_1_3363.
- Homocysteine + 5-Methyltetrahydropteroyltri-L-glutamate -> L-Methionine + Tetrahydropteroyltri-L-glutamate in the cytosol. 5-Methyltetrahydropteroyltri-L-glutamate:L-homocysteine S-methyltransferase (EC 2.1.1.14), encoded by CP000822_1_140.
- H2O + ATP + L-Methionine -> PPi + Phosphate + H+ + S-Adenosyl-L-methionine in the cytosol. ATP:L-methionine S-adenosyltransferase (EC 2.5.1.6), encoded by CP000822_1_3585.
- 5-Methyltetrahydropteroyltri-L-glutamate + Selenohomocysteine <-> Tetrahydropteroyltri-L-glutamate + Selenomethionine in the cytosol. 5-methyltetrahydropteroyltri-L-glutamate:L-selenohomocysteine Se-methyltransferase (EC 2.1.1.13), encoded by CP000822_1_140 or CP000822_1_3248.
- H2O + ATP + Selenomethionine -> PPi + Phosphate + H+ + Se-Adenosylselenomethionine in the cytosol. ATP:L-selenomethione S-adenosyltransferase (EC 2.5.1.6), encoded by CP000822_1_3585.
- S-Ribosylhomocysteine <-> Homocysteine + 4-5-dihydroxy-2-3-pentanedione in the cytosol. S-ribosylhomocysteine lyase (EC 4.4.1.21), encoded by CP000822_1_3363.

Genes: CP000822_1_3585, CP000822_1_2666, CP000822_1_3363, CP000822_1_140, CP000822_1_3248